A KEGG organism pathway
Organism: Cobetia sp. UIB-001 (Prokaryotes > Bacteria > other Gammaproteobacteria > Cobetia)
Derived from the reference map by orthology, which does not show that the pathway is active here.
Only part of this genome's gene assignments is listed here.

Reactions:
GTP => 2,5-Diamino-6-(5-phospho-D-ribosylamino)pyrimidin-4(3H)-one. GTP + 4 H2O <=> Formate + 2,5-Diamino-6-(5-phospho-D-ribosylamino)pyrimidin-4(3H)-one + 2 Orthophosphate (R00425, EC 3.5.4.25). Catalysed by GTP cyclohydrolase II: ribA (HA399_00270); 3,4-dihydroxy 2-butanone 4-phosphate synthase / GTP cyclohydrolase II: ribB (HA399_12805).
7-Carboxy-7-carbaguanine => 7-Cyano-7-carbaguanine. 2 ATP + Ammonia + 7-Carboxy-7-carbaguanine <=> 2 AMP + 2 Diphosphate + 7-Cyano-7-carbaguanine (R09978, EC 6.3.4.20). Catalysed by 7-cyano-7-deazaguanine synthase: queC (HA399_12185).
Chorismate => 4-Amino-4-deoxychorismate. Chorismate + L-Glutamine <=> 4-Amino-4-deoxychorismate + L-Glutamate (R01716, EC 2.6.1.85). Catalysed by para-aminobenzoate synthetase component I: pabB (HA399_02820).

This pathway is Folate biosynthesis - Cobetia sp. UIB-001.
KEGG pathway cobu00790
Class: Metabolism > Metabolism of cofactors and vitamins
